Taurine and hypotaurine metabolism in Klebsiella pneumoniae UHKPC45
Subsystem of AGORA2 Klebsiella pneumoniae UHKPC45, a genome-scale metabolic model of Klebsiella pneumoniae UHKPC45, version 2.01. It holds 3 reactions and 7 genes.
Reactions are grouped by the subsystem they have in other AGORA2 strains.

reaction | equation | compartment | EC | gene rule | PMID
LCYSTCBOXL: 3-Sulfoalanine Carboxy-Lyase | L-cysteate(1-) + H+ -> CO2 + Taurine | cytoplasm | 4.1.1.15, 4.1.1.29 | WP_002916576.1 | -
TAUAT: L-arginine:taurine amidinotransferase | L-arginine + Taurine <-> Ornithine + Taurocyamine | cytoplasm | - | Y972_RS08850 or WP_002913732.1 or Y972_RS11875 or Y972_RS19320 or WP_002887897.1 | -
r0381: Hypotaurine:NAD+ Oxidoreductase | H2O + Hypotaurine + NAD+ <-> H+ + NADH + Taurine | cytoplasm | - | WP_002921271.1 | -